AGORA2 Salmonella enterica subsp enterica serovar Enteritidis str 607307 2: Fructose and mannose metabolism
Organism: Salmonella enterica subsp enterica serovar Enteritidis str 607307 2
19 reactions and 20 genes.

reaction | equation | compartment | EC | gene rule | PMID
FBA2: D-Fructose 1-Phosphate D-Glyceraldehyde-3-Phosphate-Lyase | D-Fructose 1-phosphate <=> Dihydroxyacetone phosphate + D-Glyceraldehyde | cytosol | 4.1.2.13 | SEEE3072_RS45225 | -
FCLPA: L-fuculose 1-phosphate aldolase | L-Fuculose 1-phosphate <=> Dihydroxyacetone phosphate + (S)-lactaldehyde | cytosol | 4.1.2.17 | SEEE3072_RS45700 | -
RMPA: Rhamnulose-1-phosphate aldolase | L-Rhamnulose 1-phosphate <=> Dihydroxyacetone phosphate + (S)-lactaldehyde | cytosol | 4.1.2.19 | SEEE3072_RS39905 | -
FCI: L-fucose isomerase | L-fucose <=> L-fuculose | cytosol | 5.3.1.25 | SEEE3072_RS45690 | -
FCLK: L-fuculokinase | ATP + L-fuculose => ADP + L-Fuculose 1-phosphate + H+ | cytosol | 2.7.1.51 | SEEE3072_RS45685 | -
HEX4: Hexokinase (D-Mannose:ATP) | ATP + D-Mannose => ADP + H+ + D-Mannose 6-phosphate | cytosol | 2.7.1.1, 2.7.1.7 | - | -
MAN6PI: Mannose-6-Phosphate Isomerase | D-Mannose 6-phosphate <=> D-Fructose 6-phosphate | cytosol | 5.3.1.8 | SEEE3072_RS36255 or SEEE3072_RS40390 or SEEE3072_RS40035 or SEEE3072_RS36365 | -
M1PD: mannitol-1-phosphate 5-dehydrogenase | D-Mannitol 1-phosphate + NAD+ <=> D-Fructose 6-phosphate + H+ + NADH | cytosol | 1.1.1.17 | SEEE3072_RS28715 | -
SBTPD: sorbitol-6-phosphate dehydrogenase | NAD+ + D-Sorbitol 6-phosphate <=> D-Fructose 6-phosphate + H+ + NADH | cytosol | 1.1.1.140 | SEEE3072_RS26245 | -
PMANM: Phosphomannomutase | D-Mannose 1-phosphate <=> D-Mannose 6-phosphate | cytosol | 5.4.2.8 | SEEE3072_RS36360 or SEEE3072_RS36250 | -
MAN1PT2: Mannose-1-Phosphate Guanylyltransferase (GDP) | GDP + H+ + D-Mannose 1-phosphate => GDP-alpha-D-mannose(2-) + phosphate | cytosol | 2.7.7.22 | SEEE3072_RS36365 or SEEE3072_RS36255 | -
GMAND: GDP-D-Mannose Dehydratase | GDP-alpha-D-mannose(2-) => GDP-4-dehydro-6-deoxy-alpha-D-mannose(2-) + H2O | cytosol | 4.2.1.47 | SEEE3072_RS36385 | -
GFUCS: GDP-L-Fucose Synthase | GDP-4-dehydro-6-deoxy-alpha-D-mannose(2-) + H+ + NADPH => GDP-L-fucose(2-) + NADP+ | cytosol | 1.1.1.271 | SEEE3072_RS36380 | -
MANA4: Alpha-galactosidase (EC 3.2.1.22) | H2O + mannotriose (beta-1,4) <=> D-Galactose + Melibiose | cytosol | 3.2.1.22 | SEEE3072_RS29240 | -
RMI: L-rhamnose isomerase | L-Rhamnose <=> L-Rhamnulose | cytosol | 5.3.1.14 | SEEE3072_RS39910 | -
RMK: rhamnulokinase | ATP + L-Rhamnulose => ADP + H+ + L-Rhamnulose 1-phosphate | cytosol | 2.7.1.5 | SEEE3072_RS39915 | -
SBTD_D2: D-Sorbitol Dehydrogenase (D-Fructose Producing) | NAD+ + D-glucitol => D-Fructose + H+ + NADH | cytosol | 1.1.1.14, 1.1.1.15 | - | -
HEX7: Hexokinase (D-Fructose:ATP) | ATP + D-Fructose => ADP + D-Fructose 6-phosphate + H+ | cytosol | 2.7.1.1, 2.7.1.4 | SEEE3072_RS40015 | -
XYLI2: xylose isomerase | D-glucose <=> D-Fructose | cytosol | 5.3.1.5 | SEEE3072_RS28590 | -

Genes: SEEE3072_RS45225, SEEE3072_RS45690, SEEE3072_RS45685, SEEE3072_RS45700, SEEE3072_RS36380, SEEE3072_RS36385, SEEE3072_RS40015, SEEE3072_RS28715, SEEE3072_RS36365, SEEE3072_RS36255, SEEE3072_RS40390, SEEE3072_RS40035, SEEE3072_RS29240, SEEE3072_RS36360, SEEE3072_RS36250, SEEE3072_RS39910, SEEE3072_RS39915, SEEE3072_RS39905, SEEE3072_RS26245, SEEE3072_RS28590